Methylacidiphylum fumariolicum Pic - GEMv1.0.2 (asaldivar93/teaching_m_models): Glycerophospholipid metabolism
Organism: an organism or community that the file does not name
23 reactions and 10 genes.
The model file names no subsystems; reactions are grouped by the subsystem or pathway that their identifiers have in BiGG, VMH, KEGG or MetaCyc, so a group may be only a fragment of its pathway.

reaction | equation | compartment | EC | gene rule | PMID
Glycerol-3-phosphate dehydrogenase (NAD) | glycerone phosphate + NADH + H+ => sn-glycerol 3-phosphate + NAD+ | cytosol | 1.1.1.8 | KZZ20_RS00685 | -
Glycerol-3-phosphate acyltransferase (C16:0) | sn-glycerol 3-phosphate + a stearoyl-[acp] => a soluble [acyl-carrier protein] + 1-stearoyl-sn-glycerol 3-phosphate | cytosol | 2.3.1.15 | plsY | -
1-octadecanoyl-sn-glycerol 3-phosphate O-acyltransferase (n-C18:0) | 1-stearoyl-sn-glycerol 3-phosphate + a stearoyl-[acp] <=> a soluble [acyl-carrier protein] + 1-stearoyl-2-stearoyl-sn-glycerol 3-phosphate | cytosol | 2.3.1.51 | KZZ20_RS07075 or KZZ20_RS07325 | -
1-hexadecanoyl-sn-glycerol 3-phosphate O-acyltransferase (n-C16:0) | a palmitoyl-[acp] + 1-palmitoyl-sn-glycerol 3-phosphate <=> a soluble [acyl-carrier protein] + dipalmitoyl phosphatidate | cytosol | 2.3.1.51 | KZZ20_RS07075 or KZZ20_RS07325 | -
1-tetradecanoyl-sn-glycerol 3-phosphate O-acyltransferase (n-C14:0) | 1-myristoyl-sn-glycerol 3-phosphate + a myristoyl-[acp] <=> a soluble [acyl-carrier protein] + 1,2-dimyristoyl-sn-glycerol 3-phosphate | cytosol | 2.3.1.51 | KZZ20_RS07075 or KZZ20_RS07325 | -
Glycerol-3-phosphate acyltransferase (C18:0) | sn-glycerol 3-phosphate + a palmitoyl-[acp] <=> a soluble [acyl-carrier protein] + 1-palmitoyl-sn-glycerol 3-phosphate | cytosol | 2.3.1.15 | plsY | -
Glycerol-3-phosphate acyltransferase (C14:0) | sn-glycerol 3-phosphate + a myristoyl-[acp] <=> a soluble [acyl-carrier protein] + 1-myristoyl-sn-glycerol 3-phosphate | cytosol | 2.3.1.15 | plsY | -
CDP-diacylglycerol synthetase (n-C14:0) | 1,2-dimyristoyl-sn-glycerol 3-phosphate + CTP + H+ <=> CDP-1,2-dimyristoylglycerol + diphosphate | cytosol | 2.7.7.41 | KZZ20_RS05275 | -
Phosphatidylserine syntase (n-C14:0) | CDP-1,2-dimyristoylglycerol + L-serine <=> CMP + phosphatidylserine (1,2-dimyristoyl) + H+ | cytosol | 2.7.8.8 | pssA | -
Phosphatidylserine decarboxylase (n-C14:0) | phosphatidylserine (1,2-dimyristoyl) + H+ <=> CO2 + 1,2-dimyristoyl-phosphatidyl-ethanolamine | cytosol | 4.1.1.65 | KZZ20_RS05270 | -
Phosphatidylglycerol synthase (n-C14:0) | CDP-1,2-dimyristoylglycerol + sn-glycerol 3-phosphate => CMP + H+ + diphospatidylglycerol-phosphate C14:0 | cytosol | 2.7.8.5 | pgsA | -
Phosphatidylglycerol phosphate phosphatase (n-C14:0) | H2O + diphospatidylglycerol-phosphate C14:0 => phosphatidylglycerol (ditetradecanoyl, n-C14:0) + phosphate | cytosol | 3.1.3.27 | KZZ20_RS08350 or KZZ20_RS08265 | -
CDP-diacylglycerol synthetase (n-C16:0) | dipalmitoyl phosphatidate + CTP + H+ <=> CDP-1,2-dipalmitoylglycerol + diphosphate | cytosol | 2.7.7.41 | KZZ20_RS05275 | -
Phosphatidylserine syntase (n-C16:0) | CDP-1,2-dipalmitoylglycerol + L-serine <=> CMP + 1,2-dipalmitoyl-phosphatidylserine + H+ | cytosol | 2.7.8.8 | pssA | -
Phosphatidylserine decarboxylase (n-C16:0) | 1,2-dipalmitoyl-phosphatidylserine + H+ <=> CO2 + 1,2-dipalmitoyl-phosphatidyl-ethanolamine | cytosol | 4.1.1.65 | KZZ20_RS05270 | -
Phosphatidylglycerol synthase (n-C16:0) | CDP-1,2-dipalmitoylglycerol + sn-glycerol 3-phosphate <=> CMP + phosphatidylglycerolphosphate (1,2-di-palmitoyl) + H+ | cytosol | 2.7.8.5 | pgsA | -
Phosphatidylglycerol phosphate phosphatase (n-C16:0) | phosphatidylglycerolphosphate (1,2-di-palmitoyl) + H2O <=> phosphatidylglycerol (dihexadecanoyl, n-C16:0) + phosphate | cytosol | 3.1.3.27 | KZZ20_RS08350 or KZZ20_RS08265 | -
CDP-diacylglycerol synthetase (n-C18:0) | 1-stearoyl-2-stearoyl-sn-glycerol 3-phosphate + CTP + H+ <=> CDP-1,2-dioctadecanoylglycerol + diphosphate | cytosol | 2.7.7.41 | KZZ20_RS05275 | -
Phosphatidylserine syntase (n-C18:0) | CDP-1,2-dioctadecanoylglycerol + L-serine <=> CMP + phosphatidylserine (dioctadecanoyl, n-C18:0) + H+ | cytosol | 2.7.8.8 | pssA | -
Phosphatidylserine decarboxylase (n-C18:0) | phosphatidylserine (dioctadecanoyl, n-C18:0) + H+ <=> CO2 + 1,2-dioctadecanoyl-phosphatidyl-ethanolamine | cytosol | 4.1.1.65 | KZZ20_RS05270 | -
Phosphatidylglycerol synthase (n-C18:0) | CDP-1,2-dioctadecanoylglycerol + sn-glycerol 3-phosphate <=> CMP + phosphatidylglycerolphosphate (1,2-di-stearoyl) + H+ | cytosol | 2.7.8.5 | pgsA | -
Phosphatidylglycerol phosphate phosphatase (n-C18:0) | phosphatidylglycerolphosphate (1,2-di-stearoyl) + H2O <=> phosphatidylglycerol (dioctadecanoyl, n-C18:0) + phosphate | cytosol | 3.1.3.27 | KZZ20_RS08350 or KZZ20_RS08265 | -
Acyl-phosphate:glycerol-3-phosphate acyltransferase (C18:0) | sn-glycerol 3-phosphate + stearoyl-CoA => CoA + 1-stearoyl-sn-glycerol 3-phosphate | cytosol | 2.3.1.15 | plsY | -

Genes: plsY, KZZ20_RS00685, KZZ20_RS05270, pssA, KZZ20_RS05275, KZZ20_RS07075, KZZ20_RS07325, KZZ20_RS08350, KZZ20_RS08265, pgsA